Chlorocyclohexane and chlorobenzene degradation in Yersinia pestis bv. Antiqua (strain Angola)
Subsystem of Path2Models BMID000000141610, a genome-scale metabolic model of Yersinia pestis bv. Antiqua (strain Angola). It holds 7 reactions and 2 genes.
The model assigns no subsystems; reactions are grouped by the KEGG pathway of their KEGG reaction, so a group may be only a fragment of its pathway. Arrows are two-way because the pipeline did not curate directions.

1. 4-carboxymethylenebut-2-en-4-olide lactonohydrolase (MNXR60298_i), EC 3.1.1.45
   H2O + trans-dienelactone <=> H(+) + maleylacetate  (intracellular)
   Genes: YpAngola_A3647
   KEGG R06838

2. 4-Carboxymethylenebut-2-en-4-olide lactonohydrolase (MNXR10798_i), EC 3.1.1.45
   H2O + 4-carboxylatomethylenebut-2-en-4-olide <=> H(+) + maleylacetate  (intracellular)
   Genes: YpAngola_A3647
   KEGG R03893

3. 4-carboxymethylenebut-2-en-4-olide lactonohydrolase (MNXR60296_i), EC 3.1.1.45
   H2O + 2,5-dichloro-trans-dienelactone <=> H(+) + 2,5-dichloro-4-oxohex-2-enedioate(2-)  (intracellular)
   Genes: YpAngola_A3647
   KEGG R06835

4. benzene,NADH:oxygene 1,2-oxidoreductase (MNXR7517_i), EC 1.14.12.3
   H(+) + NADH(2-) + benzene + dioxygen <=> cis-1,2-dihydrobenzene-1,2-diol + NAD(+)  (intracellular)
   Genes: YpAngola_A3350
   KEGG R03543

5. R05511 (MNXR16163_i), EC 3.1.1.45
   H2O + cis-2-chloro-4-carboxylatomethylenebut-2-en-1,4-olide <=> H(+) + 2-chloromaleylacetate  (intracellular)
   Genes: YpAngola_A3647
   KEGG R05511

6. Protoanemonin lactonohydrolase (MNXR41907_i), EC 3.1.1.45
   H2O + protoanemonin <=> H(+) + cis-Acetylacrylate  (intracellular)
   Genes: YpAngola_A3647
   KEGG R05510

7. 2,3,5-trichlorodienelactone lactonohydrolase (MNXR61046_i), EC 3.1.1.45
   H2O + 2,3,5-Trichlorodienelactone <=> H(+) + 2,3,5-trichloromaleylacetic acid  (intracellular)
   Genes: YpAngola_A3647
   KEGG R09136